AGORA 1.03 Campylobacter showae CSUNSWCD: Reactions with no subsystem
Organism: Campylobacter showae CSUNSWCD
8 reactions and 19 genes.

1. ATP synthase (four protons for one ATP)
   ADP [cytosol] + 4 H+ [extracellular space] + phosphate [cytosol] → ATP [cytosol] + H2O [cytosol] + 3 H+ [cytosol]
   Genes: 1244083.3.peg.1380 and 1244083.3.peg.1381 and 1244083.3.peg.1382 and 1244083.3.peg.1383 and 1244083.3.peg.1384 and 1244083.3.peg.1385 and 1244083.3.peg.2052 and 1244083.3.peg.594

2. cytochrome oxidase bd (ubiquinol-8: 2 protons)
   2 H+ [cytosol] + 0.5 O2 [cytosol] + Ubiquinol-8 [cytosol] → H2O [cytosol] + 2 H+ [extracellular space] + Ubiquinone-8 [cytosol]
   Genes: 1244083.3.peg.209 and 1244083.3.peg.210 and 1244083.3.peg.211

3. cytochrome oxidase bd (menaquinol-8: 2 protons)
   2 H+ [cytosol] + Menaquinol 8 [cytosol] + 0.5 O2 [cytosol] → H2O [cytosol] + 2 H+ [extracellular space] + Menaquinone 8 [cytosol]
   Genes: 1244083.3.peg.209 and 1244083.3.peg.210 and 1244083.3.peg.211

4. biomass307
   0.0030965 10-Formyltetrahydrofolate + 0.0030965 2-Demethylmenaquinone 8 + 0.0030965 5-Methyltetrahydrofolate + 0.0030965 acyl carrier protein + 0.025011 Peptidoglycan polymer (n subunits) + 0.0030965 Adenosylcobalamin + 0.42793 L-alanine + 0.0030965 S-Adenosyl-L-methionine + 0.2467 L-argininium(1+) + 0.20083 L-asparagine + 0.20083 L-aspartate(1-) + 40.1102 ATP + 0.0030965 calcium(2+) + 0.0030965 Chloride + 0.010648 cardiolipin (tetraoctadecanoyl, n-C18:0) + 0.010648 cardiolipin (14-methyl-hexadecanoyl, anteiso-C17) + 0.010648 cardiolipin (15-methyl-hexadecanoyl, iso-C17) + 0.0030965 CoA + 0.0030965 Co2+ + 0.025011 core oligosaccharide lipid A + 0.084104 CTP + 0.0030965 Cu2+ + 0.076146 L-cysteine + 0.017582 dATP + 0.014461 dCTP + 0.014461 dGTP + DNA replication + 0.017582 dTTP + 0.0030965 FAD + 0.0030965 Fe2+ + 0.0030965 Fe3+ + 0.21909 L-glutamine + 0.21909 L-glutamate(1-) + 0.50987 Glycine + 0.0030965 Reduced glutathione + 0.13541 GTP + 35.5403 H2O + 0.079264 L-histidine + 0.2418 L-isoleucine + 0.0030965 potassium + 0.37539 L-leucine + 0.28544 L-lysinium(1+) + 0.1278 L-methionine + 0.0030965 magnesium + 0.0030965 Mn2+ + 0.0030965 Menaquinone 8 + 0.0030965 NAD+ + 0.0030965 NADP+ + 0.010648 phosphatidylethanolamine (dioctadecanoyl, n-C18:0) + 0.010648 Phosphatidylethanolamine (14-methyl-hexadecanoyl, anteiso-C17) + 0.010648 Phosphatidylethanolamine (15-methyl-hexadecanoyl, iso-C17) + 0.010648 Phosphatidylglycerol (dioctadecanoyl, n-C18:0) + 0.010648 Phosphatidylglycerol (14-methyl-hexadecanoyl, anteiso-C17) + 0.010648 Phosphatidylglycerol (15-methyl-hexadecanoyl, iso-C17) + 0.15452 L-phenylalanine + 0.0030965 Protoheme + 0.18435 L-proline + Protein biosynthesis + 0.0030965 Putrescine + 0.0030965 Pyridoxal 5-phosphate + 0.0030965 Ubiquinone-8 + 0.0030965 Riboflavin + RNA transcription + 0.17946 L-serine + 0.0030965 Siroheme + 0.0030965 sulfate + 0.0030965 Spermidine + 0.0030965 5,6,7,8-Tetrahydrofolate + 0.0030965 Thiamine diphosphate + 0.21107 L-threonine + 0.047202 L-tryptophan + 0.12068 L-tyrosine + 0.025011 Undecaprenyl diphosphate + 0.090832 UTP + 0.35223 L-valine + 0.0030965 Zinc → 0.025011 Peptidoglycan polymer (n-1 subunits) + 40 ADP + 0.0030965 apoprotein + Produced biomass + 0.0030965 Cobinamide + 0.0030965 5,6-Dimethylbenzimidazole + 40 H+ + 39.9969 phosphate + 0.4846 Diphosphate  (cytosol)

5. hydrogenase (ubiquinone-8: 2 protons)
   Hydrogen [cytosol] + 2 H+ [cytosol] + Ubiquinone-8 [cytosol] → 2 H+ [extracellular space] + Ubiquinol-8 [cytosol]
   Genes: g.25852.CDS.1022 and g.25852.CDS.143 and g.25852.CDS.338 and unknown gene and g.25852.CDS.749 and unknown gene and g.25852.CDS.532 and unknown gene and g.25852.CDS.143 and g.25852.CDS.143

6. Cytochrome c nitrite reductase
   6 Ferricytochrome c + 2 H2O + Ammonium ⇌ 6 Ferrocytochrome C + 8 H+ + Nitrite  (cytosol)
   Genes: g.25852.CDS.1552

7. Trimethylamine-N-oxide reductase (2-demethylmenaquinone)
   2-Demethylmenaquinol 8 [cytosol] + H+ [extracellular space] + Trimethylamine N-oxide [extracellular space] → 2-Demethylmenaquinone 8 [cytosol] + H2O [extracellular space] + trimethylamine [extracellular space]
   Genes: 1244083.3.peg.133 and 1244083.3.peg.134

8. Trimethylamine-N-oxide reductase (Menaquinol)
   H+ [extracellular space] + Menaquinol 8 [cytosol] + Trimethylamine N-oxide [extracellular space] → H2O [extracellular space] + Menaquinone 8 [cytosol] + trimethylamine [extracellular space]
   Genes: 1244083.3.peg.133 and 1244083.3.peg.134